Riboflavin metabolism in Staphylococcus lugdunensis HKU09-01
Subsystem of 698737.3 (emmamglass/PATHGENN), a genome-scale metabolic model of Staphylococcus lugdunensis HKU09-01. It holds 10 reactions and 16 genes.
The model file names no subsystems; reactions are grouped by the subsystem or pathway that their identifiers have in BiGG, VMH, KEGG or MetaCyc, so a group may be only a fragment of its pathway.
The model names genes by KEGG entries, such as esa:ESA_02495. These are probably homologs, not this organism's own genes.

1. 5-amino-6-(5-phosphoribitylamino)uracil phosphatase, EC 3.1.3.-, 3.1.3.104
   5-Amino-6--5-phosphoribitylaminouracil + H2O → 4--1-D-Ribitylamino-5-aminouracil + Phosphate  (cytosol)
   Genes: esa:ESA_02495 or slg:SLGD_01887 or blh:BaLi_c38460 or pswu:SY83_20725 or erm:EYR00_04730 or skl:C7J89_03665 or pll:I858_008085 or scap:AYP1020_0241

2. 5-amino-6-(D-ribitylamino)uracil butanedionetransferase, EC 2.5.1.78
   3-4-dihydroxy-2-butanone4-phosphate + 4--1-D-Ribitylamino-5-aminouracil → 6-7-Dimethyl-8--1-D-ribityllumazine + 2 H2O + Phosphate + H+  (cytosol)
   Genes: slg:SLGD_01165

3. 6,7-Dimethyl-8-(1-D-ribityl)lumazine:6,7-dimethyl-8-(1-D-ribityl), EC 2.5.1.9
   H+ + 2 6-7-Dimethyl-8--1-D-ribityllumazine → Riboflavin + 4--1-D-Ribitylamino-5-aminouracil  (cytosol)
   Genes: slg:SLGD_01163

4. ATP:riboflavin 5'-phosphotransferase, EC 2.7.1.26
   Riboflavin + ATP ⇌ FMN + ADP  (cytosol)
   Genes: clo:HMPREF0868_0253 or slg:SLGD_01622 or sbr:SY1_23010

5. ATP:FMN adenylyltransferase, EC 2.7.7.2
   ATP + FMN → FAD + PPi  (cytosol)
   Genes: clo:HMPREF0868_0253 or slg:SLGD_01622 or sbr:SY1_23010

6. Fmn Hydrolase, EC 3.1.3.-, 3.1.3.102, 3.1.3.2
   H2O + FMN → Phosphate + H+ + Riboflavin  (cytosol)
   Genes: esa:ESA_02495 or erm:EYR00_04730 or skl:C7J89_03665

7. 5-Amino-6-(5-Phosphoribitylamino)Uracil:Nadp+ 1'-Oxidoreductase, EC 1.1.1.193
   NADP + 5-Amino-6--5-phosphoribitylaminouracil ⇌ NADPH + H+ + 5-Amino-6--5-phosphoribosylaminouracil  (cytosol)
   Genes: slg:SLGD_01162

8. GTP 7,8-8,9-dihydrolase (diphosphate-forming), EC 3.5.4.25
   3 H2O + GTP → PPi + Formate + 3 H+ + 2,5-Diamino-6-(5'-phosphoribosylamino)-4-pyrimidineone  (cytosol)
   Genes: arn:CGK93_10245 or slg:SLGD_01164

9. 2,5-Diamino-6-hydroxy-4-(5-phosphoribosylamino)-pyrimidine 2-aminohydrolase, EC 3.5.4.26
   2,5-Diamino-6-(5'-phosphoribosylamino)-4-pyrimidineone + H2O + H+ → 5-Amino-6--5-phosphoribosylaminouracil + NH3  (cytosol)
   Genes: slg:SLGD_01162

10. 3,4-Dihydroxy-2-butanone 4-phosphate synthase, EC 4.1.99.12
   D-Ribulose5-phosphate → Formate + H+ + 3-4-dihydroxy-2-butanone4-phosphate  (cytosol)
   Genes: slg:SLGD_01164

Genes: clo:HMPREF0868_0253, slg:SLGD_01622, sbr:SY1_23010, esa:ESA_02495, slg:SLGD_01887, blh:BaLi_c38460, pswu:SY83_20725, erm:EYR00_04730, skl:C7J89_03665, pll:I858_008085, scap:AYP1020_0241, slg:SLGD_01162, arn:CGK93_10245, slg:SLGD_01164, slg:SLGD_01165, slg:SLGD_01163